A KEGG organism pathway
Organism: Alcaligenes faecalis JQ135 (Prokaryotes > Bacteria > Betaproteobacteria > Alcaligenes)
Derived from the reference map by orthology, which does not show that the pathway is active here.

## Reaction sequence 1 (genes listed for only part of it)
Step 1: Sulfur-carrier protein => Adenylyl-[sulfur-carrier protein]. Reaction R07459. No gene is listed for this step.
Step 2: Adenylyl-[sulfur-carrier protein] => Thiocarboxy-[sulfur-carrier protein]. Reaction R07461. No gene is listed for this step.
Step 3: New starting compound: L-Tyrosine => Iminoglycine. Reaction R10246. No gene is listed for this step.
Step 4: 1-Deoxy-D-xylulose 5-phosphate + Iminoglycine + Thiocarboxy-[sulfur-carrier protein] => 2-[(2R,5Z)-2-Carboxy-4-methylthiazol-5(2H)-ylidene]ethyl phosphate. 1-Deoxy-D-xylulose 5-phosphate + Iminoglycine + Thiocarboxy-[sulfur-carrier protein] <=> 2-[(2R,5Z)-2-Carboxy-4-methylthiazol-5(2H)-ylidene]ethyl phosphate + Sulfur-carrier protein + 2 H2O (R10247, EC 2.8.1.10). Catalysed by thiazole synthase: AFA_10700, AFA_16180.
Step 5: 2-[(2R,5Z)-2-Carboxy-4-methylthiazol-5(2H)-ylidene]ethyl phosphate => 2-(2-Carboxy-4-methylthiazol-5-yl)ethyl phosphate. Reaction R09977. No gene is listed for this step.
Step 6: New starting compound: Aminoimidazole ribotide => 4-Amino-2-methyl-5-(phosphooxymethyl)pyrimidine. Aminoimidazole ribotide + S-Adenosyl-L-methionine <=> 4-Amino-2-methyl-5-(phosphooxymethyl)pyrimidine + 5'-Deoxyadenosine + L-Methionine + Formate + CO (R03472, EC 4.1.99.17). Catalysed by phosphomethylpyrimidine synthase: AFA_15815.
Step 7: 4-Amino-2-methyl-5-(phosphooxymethyl)pyrimidine => 4-Amino-5-hydroxymethyl-2-methylpyrimidine diphosphate. ATP + 4-Amino-2-methyl-5-(phosphooxymethyl)pyrimidine <=> ADP + 4-Amino-5-hydroxymethyl-2-methylpyrimidine diphosphate (R04509, EC 2.7.4.7). Catalysed by hydroxymethylpyrimidine/phosphomethylpyrimidine kinase: thiD (AFA_08045), AFA_15735, thiD (AFA_16185).
Step 8: 4-Amino-5-hydroxymethyl-2-methylpyrimidine diphosphate + 2-(2-Carboxy-4-methylthiazol-5-yl)ethyl phosphate => Thiamin monophosphate. 4-Amino-5-hydroxymethyl-2-methylpyrimidine diphosphate + 2-(2-Carboxy-4-methylthiazol-5-yl)ethyl phosphate <=> Thiamin monophosphate + Diphosphate + CO2 (R10712, EC 2.5.1.3). Catalysed by thiamine-phosphate pyrophosphorylase: AFA_15740.
Step 9: Thiamin monophosphate => Thiamin diphosphate. ATP + Thiamin monophosphate <=> ADP + Thiamin diphosphate (R00617, EC 2.7.4.16). Catalysed by thiamine-monophosphate kinase: thiL (AFA_14870).

## Reaction sequence 2 (genes listed for only part of it)
Step 1: 5-(2-Hydroxyethyl)-4-methylthiazole => 4-Methyl-5-(2-phosphooxyethyl)thiazole. Reaction R04448. No gene is listed for this step.
Step 2: New starting compound: 4-Amino-5-hydroxymethyl-2-methylpyrimidine => 4-Amino-2-methyl-5-(phosphooxymethyl)pyrimidine. ATP + 4-Amino-5-hydroxymethyl-2-methylpyrimidine <=> ADP + 4-Amino-2-methyl-5-(phosphooxymethyl)pyrimidine (R03471, EC 2.7.1.49). Catalysed by hydroxymethylpyrimidine/phosphomethylpyrimidine kinase: thiD, AFA_15735.
Step 3: 4-Amino-2-methyl-5-(phosphooxymethyl)pyrimidine => 4-Amino-5-hydroxymethyl-2-methylpyrimidine diphosphate. Reaction R04509 (thiD, AFA_15735), as in step 7 of reaction sequence 1.
Step 4: 4-Amino-5-hydroxymethyl-2-methylpyrimidine diphosphate + 4-Methyl-5-(2-phosphooxyethyl)thiazole => Thiamin monophosphate. 4-Amino-5-hydroxymethyl-2-methylpyrimidine diphosphate + 4-Methyl-5-(2-phosphooxyethyl)thiazole <=> Diphosphate + Thiamin monophosphate (R03223, EC 2.5.1.3). Catalysed by thiamine-phosphate pyrophosphorylase: AFA_15740.

## Further reactions
- Thiamin monophosphate => Thiamine. Thiamin monophosphate + H2O <=> Thiamine + Orthophosphate (R02135, EC 3.1.3.100). Catalysed by ribosome biogenesis GTPase / thiamine phosphate phosphatase: rsgA (AFA_11885).
- Thiamin diphosphate => Thiamin monophosphate. Thiamin diphosphate + H2O <=> Thiamin monophosphate + Orthophosphate (R00615, EC 3.6.1.-). Catalysed by ribosome biogenesis GTPase / thiamine phosphate phosphatase: rsgA.
- Thiamin diphosphate => Thiamin triphosphate. Thiamin diphosphate + ADP <=> Thiamin triphosphate + AMP (R11319, EC 2.7.4.3). Catalysed by adenylate kinase: AFA_07355.
- D-Glyceraldehyde 3-phosphate + Pyruvate => 1-Deoxy-D-xylulose 5-phosphate. Pyruvate + D-Glyceraldehyde 3-phosphate <=> 1-Deoxy-D-xylulose 5-phosphate + CO2 (R05636, EC 2.2.1.7). Catalysed by 1-deoxy-D-xylulose-5-phosphate synthase: AFA_05190.
- [Enzyme]-cysteine + L-Cysteine => [Enzyme]-S-sulfanylcysteine. [Enzyme]-cysteine + L-Cysteine <=> [Enzyme]-S-sulfanylcysteine + L-Alanine (R07460, EC 2.8.1.7). Catalysed by cysteine desulfurase: AFA_07720.

Name of this pathway: Thiamine metabolism - Alcaligenes faecalis JQ135
KEGG pathway afq00730
Class: Metabolism > Metabolism of cofactors and vitamins
